AGORA2 Vibrio parahaemolyticus RIMD 2210633: Tetrahydrobiopterin metabolism
Organism: Vibrio parahaemolyticus RIMD 2210633
4 reactions and 3 genes.

1. GTP Cyclohydrolase I (GTPCI), EC 3.5.4.16
   GTP + Water → 7,8-dihydroneopterin 3-triphosphate(4-) + Formate + proton  (cytosol)
   Genes: 223926.6.4095_1.peg
   Rhea 17476; KEGG R00424; MetaNetX MNXR100453

2. Tetrahydrobiopterin-4A-Carbinolamine Dehydratase (THBPT4ACAMDASE)
   4a-hydroxytetrahydrobiopterin → 6,7-dihydrobiopterin + Water  (cytosol)
   Genes: g.421.peg.2565
   MetaNetX MNXR104802

3. 6, 7-Dihydropteridine Reductase (DHPR), EC 1.5.1.34
   6,7-dihydrobiopterin + proton + Nicotinamide adenine dinucleotide - reduced → Nicotinamide adenine dinucleotide + 5,6,7,8-tetrahydrobiopterin  (cytosol)
   Genes: g.421.peg.3036
   MetaNetX MNXR97436

4. NADPH:6, 7-Dihydropteridine Oxidoreductase Ec:1.5.1.34 (r0398)
   6,7-dihydrobiopterin + proton + Nicotinamide adenine dinucleotide phosphate - reduced → Nicotinamide adenine dinucleotide phosphate + 5,6,7,8-tetrahydrobiopterin  (cytosol)
   Genes: g.421.peg.3036
   MetaNetX MNXR105334